A KEGG organism pathway
Organism: Yarrowia lipolytica (Eukaryotes > Fungi > Ascomycetes > Dipodascomycetes) (part 2 of 2)
Genes are placed on KEGG's reference pathway by orthology. The organism may not use every step.

[Reaction sequence 14 (genes listed for only part of it)]
Step 5: 7,8-Dihydroneopterin 3'-triphosphate => Dihydroneopterin phosphate. Reaction R04638. No gene is listed for this step.
Step 6: Dihydroneopterin phosphate => 7,8-Dihydroneopterin. Reaction R04621. No gene is listed for this step.
* Alternative to steps 5-6: 7,8-Dihydroneopterin 3'-triphosphate => 7,8-Dihydroneopterin. 7,8-Dihydroneopterin 3'-triphosphate + 3 H2O <=> 7,8-Dihydroneopterin + 3 Orthophosphate (R04620, EC 3.1.3.1). Catalysed by alkaline phosphatase: YALI2_F00329g (2907988), YALI0F16709g.
Step 7: 7,8-Dihydroneopterin => 6-(Hydroxymethyl)-7,8-dihydropterin. 7,8-Dihydroneopterin <=> Glycolaldehyde + 6-(Hydroxymethyl)-7,8-dihydropterin (R03504, EC 4.1.2.25). Catalysed by dihydroneopterin aldolase / 2-amino-4-hydroxy-6-hydroxymethyldihydropteridine diphosphokinase / dihydropteroate synthase: YALI2_A00650g (2906386), YALI0A02541g.
Step 8: 6-(Hydroxymethyl)-7,8-dihydropterin => 6-Hydroxymethyl-7,8-dihydropterin diphosphate. ATP + 6-(Hydroxymethyl)-7,8-dihydropterin <=> AMP + 6-Hydroxymethyl-7,8-dihydropterin diphosphate (R03503, EC 2.7.6.3). Catalysed by dihydroneopterin aldolase / 2-amino-4-hydroxy-6-hydroxymethyldihydropteridine diphosphokinase / dihydropteroate synthase: YALI2_A00650g, YALI0A02541g.
Step 9: From the product of step 7: 6-(Hydroxymethyl)-7,8-dihydropterin => Dihydropteroate. 6-(Hydroxymethyl)-7,8-dihydropterin + 4-Aminobenzoate <=> Dihydropteroate + H2O (R03066, EC 2.5.1.15). Catalysed by dihydroneopterin aldolase / 2-amino-4-hydroxy-6-hydroxymethyldihydropteridine diphosphokinase / dihydropteroate synthase: YALI2_A00650g, YALI0A02541g.
Step 10: From the product of step 8: 6-Hydroxymethyl-7,8-dihydropterin diphosphate => Dihydropteroate. 6-Hydroxymethyl-7,8-dihydropterin diphosphate + 4-Aminobenzoate <=> Diphosphate + Dihydropteroate (R03067, EC 2.5.1.15). Catalysed by dihydroneopterin aldolase / 2-amino-4-hydroxy-6-hydroxymethyldihydropteridine diphosphokinase / dihydropteroate synthase: YALI2_A00650g, YALI0A02541g.
Step 11: Dihydropteroate => Dihydrofolate. ATP + Dihydropteroate + L-Glutamate <=> ADP + Orthophosphate + Dihydrofolate (R02237, EC 6.3.2.12, 6.3.2.17). Catalysed by folylpolyglutamate synthase: YALI2_E01269g (2912550), YALI0E24497g; dihydrofolate synthase: YALI2_A00539g (2905762), YALI0A10032g.
Step 12: Dihydrofolate <=> Tetrahydrofolate. Tetrahydrofolate + NAD+ <=> Dihydrofolate + NADH + H+ (R00936, EC 1.5.1.3). Catalysed by dihydrofolate reductase: YALI2_B00540g (2909513), YALI0C12771g. Alternatively: Tetrahydrofolate + NADP+ <=> Dihydrofolate + NADPH + H+ (R00939, EC 1.5.1.3). Catalysed by dihydrofolate reductase: YALI2_B00540g, YALI0C12771g.

[Reaction sequence 15 (genes listed for only part of it)]
Step 1: L-Glutamyl-tRNA(Glu) => (S)-4-Amino-5-oxopentanoate. Reaction R04109. No gene is listed for this step.
Step 2: (S)-4-Amino-5-oxopentanoate => 5-Aminolevulinate. Reaction R02272. No gene is listed for this step.
Step 3: 5-Aminolevulinate => Porphobilinogen. Reaction R00036 (YALI2_E01103g, YALI0F20790g), as in step 2 of reaction sequence 2.
Step 4: Porphobilinogen => Hydroxymethylbilane. Reaction R00084 (YALI2_E00975g, YALI0F26609g), as in step 3 of reaction sequence 2.
Step 5: Hydroxymethylbilane => Uroporphyrinogen III. Reaction R03165 (YALI2_F00791g, YALI0F09449g), as in step 4 of reaction sequence 2.
Step 6: Uroporphyrinogen III => Precorrin 2. 2 S-Adenosyl-L-methionine + Uroporphyrinogen III <=> 2 S-Adenosyl-L-homocysteine + Precorrin 2 (R03194, EC 2.1.1.107). Catalysed by uroporphyrin-III C-methyltransferase: YALI2_A00671g (2905815), YALI0A01133g.
Step 7: Precorrin 2 => Sirohydrochlorin. Precorrin 2 + NAD+ <=> Sirohydrochlorin + NADH + H+ (R03947, EC 1.3.1.76). Catalysed by precorrin-2 dehydrogenase / sirohydrochlorin ferrochelatase: YALI2_E01532g (2912753), YALI0E11385g.
Step 8: Sirohydrochlorin => Siroheme. Siroheme + 2 H+ <=> Fe2+ + Sirohydrochlorin (R02864, EC 4.99.1.4). Catalysed by precorrin-2 dehydrogenase / sirohydrochlorin ferrochelatase: YALI2_E01532g, YALI0E11385g.

[Reaction sequence 16 (genes listed for only part of it)]
Step 1: L-Glutamyl-tRNA(Glu) => (S)-4-Amino-5-oxopentanoate. Reaction R04109. No gene is listed for this step.
Step 2: (S)-4-Amino-5-oxopentanoate => 5-Aminolevulinate. Reaction R02272. No gene is listed for this step.
Step 3: 5-Aminolevulinate => Porphobilinogen. Reaction R00036 (YALI2_E01103g, YALI0F20790g), as in step 2 of reaction sequence 2.
Step 4: Porphobilinogen => Hydroxymethylbilane. Reaction R00084 (YALI2_E00975g, YALI0F26609g), as in step 3 of reaction sequence 2.
Step 5: Hydroxymethylbilane => Uroporphyrinogen III. Reaction R03165 (YALI2_F00791g, YALI0F09449g), as in step 4 of reaction sequence 2.
Step 6: Uroporphyrinogen III => Coproporphyrinogen III. Reaction R03197 (YALI2_C01178g, YALI0C01716g), as in step 5 of reaction sequence 2.
Step 7: Coproporphyrinogen III => Coproporphyrin III. Coproporphyrinogen III + 3 Oxygen <=> Coproporphyrin III + 3 Hydrogen peroxide (R04178, EC 1.3.3.15). Catalysed by protoporphyrinogen/coproporphyrinogen III oxidase: YALI2_D00489g, YALI0D23331g.
Step 8: Coproporphyrin III => Fe-coproporphyrin III. Fe-coproporphyrin III + 2 H+ <=> Coproporphyrin III + Fe2+ (R11329, EC 4.99.1.9). Catalysed by protoporphyrin/coproporphyrin ferrochelatase: YALI2_F00601g, YALI0F19470g.
Step 9: Fe-coproporphyrin III => Heme. Reaction R11522. No gene is listed for this step.

[Reaction sequence 17 (genes listed for only part of it)]
Step 1: L-Glutamine => Carbamoyl phosphate. 2 ATP + L-Glutamine + HCO3- + H2O <=> 2 ADP + Orthophosphate + L-Glutamate + Carbamoyl phosphate (R00575, EC 6.3.5.5). Catalysed by carbamoyl-phosphate synthase large subunit: YALI2_B00320g (2909603), YALI0C23969g; carbamoyl-phosphate synthase small subunit: YALI2_D00140g (2910891), YALI0D07370g; carbamoyl-phosphate synthase / aspartate carbamoyltransferase: YALI2_E01571g (2912535), YALI0E09493g.
Step 2: Carbamoyl phosphate => N-Carbamoyl-L-aspartate. Carbamoyl phosphate + L-Aspartate <=> Orthophosphate + N-Carbamoyl-L-aspartate (R01397, EC 2.1.3.2). Catalysed by carbamoyl-phosphate synthase / aspartate carbamoyltransferase: YALI2_E01571g, YALI0E09493g.
Step 3: N-Carbamoyl-L-aspartate => (S)-Dihydroorotate. (S)-Dihydroorotate + H2O <=> N-Carbamoyl-L-aspartate (R01993, EC 3.5.2.3). Catalysed by dihydroorotase: YALI2_E00692g (2908802), YALI0F22781g.
Step 4: (S)-Dihydroorotate => Orotate. (S)-Dihydroorotate + Quinone <=> Orotate + Hydroquinone (R01868, EC 1.3.5.2). Catalysed by dihydroorotate dehydrogenase: YALI2_D00394g (2911144), YALI0D18920g.
Step 5: Orotate + 5-Phospho-alpha-D-ribose 1-diphosphate => Orotidine 5'-phosphate. Orotidine 5'-phosphate + Diphosphate <=> Orotate + 5-Phospho-alpha-D-ribose 1-diphosphate (R01870, EC 2.4.2.10). Catalysed by orotate phosphoribosyltransferase: YALI2_E01084g (2907928), YALI0F21527g.
Step 6: Orotidine 5'-phosphate => UMP. Reaction R00965. No gene is listed for this step.

[Reaction sequence 18 (genes listed for only part of it)]
Step 1: Glycine + NAD+ => ADP-5-ethyl-4-methylthiazole-2-carboxylate. NAD+ + Glycine + [Protein]-L-cysteine <=> ADP-5-ethyl-4-methylthiazole-2-carboxylate + Nicotinamide + [Protein]-dehydroalanine + 3 H2O (R10685, EC 2.4.2.60). Catalysed by cysteine-dependent adenosine diphosphate thiazole synthase: YALI2_A00151g (2905790), YALI0A09768g.
Step 2: ADP-5-ethyl-4-methylthiazole-2-carboxylate => 2-(2-Carboxy-4-methylthiazol-5-yl)ethyl phosphate. Reaction R10711. No gene is listed for this step.
Step 3: New starting compound: Pyridoxal phosphate => 4-Amino-2-methyl-5-(phosphooxymethyl)pyrimidine. Reaction R10686. No gene is listed for this step.
Step 4: 4-Amino-2-methyl-5-(phosphooxymethyl)pyrimidine => 4-Amino-5-hydroxymethyl-2-methylpyrimidine diphosphate. ATP + 4-Amino-2-methyl-5-(phosphooxymethyl)pyrimidine <=> ADP + 4-Amino-5-hydroxymethyl-2-methylpyrimidine diphosphate (R04509, EC 2.7.4.7). Catalysed by hydroxymethylpyrimidine/phosphomethylpyrimidine kinase / thiaminase: YALI2_E01678g (2912185), YALI0E04224g.
Step 5: 4-Amino-5-hydroxymethyl-2-methylpyrimidine diphosphate + 2-(2-Carboxy-4-methylthiazol-5-yl)ethyl phosphate => Thiamin monophosphate. 4-Amino-5-hydroxymethyl-2-methylpyrimidine diphosphate + 2-(2-Carboxy-4-methylthiazol-5-yl)ethyl phosphate <=> Thiamin monophosphate + Diphosphate + CO2 (R10712, EC 2.5.1.3). Catalysed by thiamine-phosphate diphosphorylase / hydroxyethylthiazole kinase: YALI2_B00493g (2909412), YALI0C15554g.
Step 6: Thiamin monophosphate => Thiamine. Thiamin monophosphate + H2O <=> Thiamine + Orthophosphate (R02135, EC 3.1.3.1). Catalysed by alkaline phosphatase: YALI2_F00329g, YALI0F16709g.
Step 7: Thiamine => Thiamin diphosphate. ATP + Thiamine <=> AMP + Thiamin diphosphate (R00619, EC 2.7.6.2). Catalysed by thiamine pyrophosphokinase: YALI2_E01340g (2911892), YALI0E21351g.

[Further reactions]
* L-Glutamate => L-Glutamyl-tRNA(Glu). tRNA(Glu) + L-Glutamate + ATP <=> L-Glutamyl-tRNA(Glu) + Diphosphate + AMP (R05578, EC 6.1.1.17). Catalysed by glutamyl-tRNA synthetase: YALI2_E01190g (2911615), YALI2_E00359g (2911691), YALI0E17919g, YALI0E28468g.
* Malonyl-[acp] methyl ester => 3-Ketoglutaryl-[acp] methyl ester. Malonyl-[acp] methyl ester + Malonyl-[acyl-carrier protein] <=> 3-Ketoglutaryl-[acp] methyl ester + CO2 + Acyl-carrier protein (R10115, EC 2.3.1.179). Catalysed by 3-oxoacyl-[acyl-carrier-protein] synthase II: YALI2_E00840g (2907920), YALI0F30679g.
* 3-Ketoglutaryl-[acp] methyl ester => 3-Hydroxyglutaryl-[acp] methyl ester. 3-Ketoglutaryl-[acp] methyl ester + NADPH + H+ <=> 3-Hydroxyglutaryl-[acp] methyl ester + NADP+ (R10116, EC 1.1.1.100). Catalysed by 3-oxoacyl-[acyl-carrier protein] reductase: YALI2_B00241g (2909892), YALI0C19965g.
* Glutaryl-[acp] methyl ester => 3-Ketopimeloyl-[acp] methyl ester. Glutaryl-[acp] methyl ester + Malonyl-[acyl-carrier protein] <=> 3-Ketopimeloyl-[acp] methyl ester + CO2 + Acyl-carrier protein (R10119, EC 2.3.1.179). Catalysed by 3-oxoacyl-[acyl-carrier-protein] synthase II: YALI2_E00840g, YALI0F30679g.
* 3-Ketopimeloyl-[acp] methyl ester => 3-Hydroxypimeloyl-[acp] methyl ester. 3-Ketopimeloyl-[acp] methyl ester + NADPH + H+ <=> 3-Hydroxypimeloyl-[acp] methyl ester + NADP+ (R10120, EC 1.1.1.100). Catalysed by 3-oxoacyl-[acyl-carrier protein] reductase: YALI2_B00241g, YALI0C19965g.
* 5-Methoxy-2-methyl-3-(all-trans-polyprenyl)benzene-1,4-diol => 3-Demethylubiquinol. 5-Methoxy-2-methyl-3-(all-trans-polyprenyl)benzene-1,4-diol + Reduced acceptor + Oxygen <=> 3-Demethylubiquinol + Acceptor + H2O (R12067, EC 1.14.99.60). Catalysed by 3-demethoxyubiquinol 3-hydroxylase: YALI2_E01456g, YALI0E15224g.
* D-Fructose 6-phosphate => D-Mannose 6-phosphate. D-Mannose 6-phosphate <=> D-Fructose 6-phosphate (R00772, EC 5.3.1.8). Catalysed by mannose-6-phosphate isomerase: YALI2_C00716g (2907547), YALI0B18348g.
* D-Mannose 6-phosphate <=> D-Mannose 1-phosphate (R01818, EC 5.4.2.8). Catalysed by phosphomannomutase: YALI2_D00267g (2910811), YALI0D13112g.
* D-Mannose 1-phosphate => GDP-mannose. GTP + D-Mannose 1-phosphate <=> Diphosphate + GDP-mannose (R00885, EC 2.7.7.13). Catalysed by mannose-1-phosphate guanylyltransferase: YALI2_C01068g (2909316), YALI2_E00303g (2911546), YALI0C06490g, YALI0E15125g.
* D-Glucose 1-phosphate => UDP-glucose. UTP + D-Glucose 1-phosphate <=> Diphosphate + UDP-glucose (R00289, EC 2.7.7.9). Catalysed by UTP--glucose-1-phosphate uridylyltransferase: YALI2_A00045g (2906446), YALI0A02310g.
* UDP-glucose => UDP-glucuronate. UDP-glucose + H2O + 2 NAD+ <=> UDP-glucuronate + 2 NADH + 2 H+ (R00286, EC 1.1.1.22). Catalysed by UDPglucose 6-dehydrogenase: YALI2_D01083g (2910522), YALI0D02321g.
* 2-Oxo-3-hydroxy-4-phosphobutanoate <=> O-Phospho-4-hydroxy-L-threonine. O-Phospho-4-hydroxy-L-threonine + 2-Oxoglutarate <=> 2-Oxo-3-hydroxy-4-phosphobutanoate + L-Glutamate (R05085, EC 2.6.1.52). Catalysed by phosphoserine aminotransferase: YALI2_F00856g (2908388), YALI0F06468g.
* Pyridoxine phosphate => Pyridoxal phosphate. Pyridoxine phosphate + Oxygen <=> Hydrogen peroxide + Pyridoxal phosphate (R00278, EC 1.4.3.5). Catalysed by pyridoxamine 5'-phosphate oxidase: YALI2_B00085g (2907251), YALI2_D00832g (2910236), YALI0B04356g, YALI0D14322g.
* L-Valine <=> 3-Methyl-2-oxobutanoic acid. L-Valine + 2-Oxoglutarate <=> 3-Methyl-2-oxobutanoic acid + L-Glutamate (R01214, EC 2.6.1.42). Catalysed by branched-chain amino acid aminotransferase: YALI2_E00628g (2908911), YALI2_D01099g (2910451), YALI0D01265g, YALI0F19910g.
* 8-Amino-7-(carboxyamino)nonanoate => Dethiobiotin. 8-Amino-7-(carboxyamino)nonanoate + ATP <=> Dethiobiotin + ADP + Orthophosphate (R12934, EC 6.3.3.3). Catalysed by bifunctional dethiobiotin synthetase / spermidine---8-amino-7-oxononanoate transaminase: YALI2_E01336g, YALI0E21549g.
* D-Ribose 5-phosphate + D-Glyceraldehyde 3-phosphate + L-Glutamine => Pyridoxal phosphate. D-Ribose 5-phosphate + D-Glyceraldehyde 3-phosphate + L-Glutamine <=> Pyridoxal phosphate + L-Glutamate + 3 H2O + Orthophosphate (R10089, EC 4.3.3.6). Catalysed by pyridoxal 5'-phosphate synthase pdxS subunit: YALI2_B00330g (2909586), YALI0C24255g; pyridoxal 5'-phosphate synthase pdxT subunit: YALI2_E01357g (2911822), YALI0E20603g.
* Chorismate => 4-Amino-4-deoxychorismate. Chorismate + L-Glutamine <=> 4-Amino-4-deoxychorismate + L-Glutamate (R01716, EC 2.6.1.85). Catalysed by para-aminobenzoate synthetase: YALI2_A00605g (2905952), YALI0A05379g.
* 4-Amino-4-deoxychorismate => 4-Aminobenzoate. 4-Amino-4-deoxychorismate <=> 4-Aminobenzoate + Pyruvate (R05553, EC 4.1.3.38). Catalysed by 4-amino-4-deoxychorismate lyase: YALI2_D00322g (2911289), YALI0C20141g, YALI0D16269g.
* Phylloquinone => Phylloquinol. Phylloquinone + NADH + H+ <=> Phylloquinol + NAD+ (R03816, EC 1.6.5.2). Catalysed by NAD(P)H dehydrogenase (quinone): YALI2_C00256g (2906915), YALI2_C00255g (2906932), YALI2_B00428g (2909922), YALI2_B00235g (2909923), YALI2_E01470g (2911510), YALI2_E00345g (2911663), YALI0B07007g, YALI0B07029g, YALI0C19646g, YALI0C19668g, YALI0E14366g, YALI0E17281g.
* Heme => Heme O. Heme + H2O + trans,trans-Farnesyl diphosphate <=> Heme O + Diphosphate (R07411, EC 2.5.1.141). Catalysed by heme o synthase: YALI2_E00704g (2908754), YALI0F23727g.
* Heme O => Heme A. Heme O + H2O + 2 Acceptor <=> Heme A + 2 Reduced acceptor (R07412, EC 1.17.99.9). Catalysed by heme a synthase: YALI2_E01016g (2908472), YALI0F24651g.
* GTP => 7,8-Dihydroneopterin 3'-triphosphate. GTP + H2O <=> 7,8-Dihydroneopterin 3'-triphosphate + Formate (R00424, EC 3.5.4.16). Catalysed by GTP cyclohydrolase IA: YALI2_A00533g, YALI0A10310g.
* 4-Methyl-5-(2-phosphooxyethyl)thiazole + 4-Amino-5-hydroxymethyl-2-methylpyrimidine diphosphate => Thiamin monophosphate. 4-Amino-5-hydroxymethyl-2-methylpyrimidine diphosphate + 4-Methyl-5-(2-phosphooxyethyl)thiazole <=> Diphosphate + Thiamin monophosphate (R03223, EC 2.5.1.3). Catalysed by thiamine-phosphate diphosphorylase / hydroxyethylthiazole kinase: YALI2_B00493g, YALI0C15554g.
* Menaquinone => Menaquinol. Menaquinone + H+ + NADH <=> Menaquinol + NAD+ (R02964, EC 1.6.5.2). Catalysed by NAD(P)H dehydrogenase (quinone): YALI2_C00256g, YALI2_C00255g, YALI2_B00428g, YALI2_B00235g, YALI2_E01470g, YALI2_E00345g, YALI0B07007g, YALI0B07029g, YALI0C19646g, YALI0C19668g, YALI0E14366g, YALI0E17281g.
* NAD+ => NADP+. ATP + NAD+ <=> ADP + NADP+ (R00104, EC 2.7.1.23). Catalysed by NAD+ kinase: YALI2_E01203g (2912223), YALI2_E01279g (2912693), YALI0E23991g, YALI0E27874g.
* Dihydrofolate <=> Folate. Dihydrofolate + NAD+ <=> Folate + NADH + H+ (R02235, EC 1.5.1.3). Catalysed by dihydrofolate reductase: YALI2_B00540g, YALI0C12771g.
* Folate => Tetrahydrofolate. Tetrahydrofolate + 2 NAD+ <=> Folate + 2 NADH + 2 H+ (R00937, EC 1.5.1.3). Catalysed by dihydrofolate reductase: YALI2_B00540g, YALI0C12771g.
* Tetrahydrofolate <=> THF-L-glutamate. ATP + Tetrahydrofolate + L-Glutamate <=> ADP + Orthophosphate + THF-L-glutamate (R00942, EC 6.3.2.17). Catalysed by folylpolyglutamate synthase: YALI2_E01269g, YALI0E24497g.
* Folate => Tetrahydrofolate. Tetrahydrofolate + 2 NADP+ <=> Folate + 2 NADPH + 2 H+ (R00940, EC 1.5.1.3). Catalysed by dihydrofolate reductase: YALI2_B00540g, YALI0C12771g.
* Dihydrofolate <=> Folate. Dihydrofolate + NADP+ <=> Folate + NADPH + H+ (R02236, EC 1.5.1.3). Catalysed by dihydrofolate reductase: YALI2_B00540g, YALI0C12771g.
* Thiamine => 5-(2-Hydroxyethyl)-4-methylthiazole + 4-Amino-5-hydroxymethyl-2-methylpyrimidine. Thiamine + H2O <=> 4-Amino-5-hydroxymethyl-2-methylpyrimidine + 5-(2-Hydroxyethyl)-4-methylthiazole + H+ (R02133, EC 3.5.99.2). Catalysed by hydroxymethylpyrimidine/phosphomethylpyrimidine kinase / thiaminase: YALI2_E01678g, YALI0E04224g.
* 4-Amino-5-hydroxymethyl-2-methylpyrimidine => 4-Amino-2-methyl-5-(phosphooxymethyl)pyrimidine. ATP + 4-Amino-5-hydroxymethyl-2-methylpyrimidine <=> ADP + 4-Amino-2-methyl-5-(phosphooxymethyl)pyrimidine (R03471, EC 2.7.1.49). Catalysed by hydroxymethylpyrimidine/phosphomethylpyrimidine kinase / thiaminase: YALI2_E01678g, YALI0E04224g.
* 5-(2-Hydroxyethyl)-4-methylthiazole => 4-Methyl-5-(2-phosphooxyethyl)thiazole. ATP + 5-(2-Hydroxyethyl)-4-methylthiazole <=> ADP + 4-Methyl-5-(2-phosphooxyethyl)thiazole (R04448, EC 2.7.1.50). Catalysed by thiamine-phosphate diphosphorylase / hydroxyethylthiazole kinase: YALI2_B00493g, YALI0C15554g.
* Enzyme N6-(dihydrolipoyl)lysine <=> Enzyme N6-(lipoyl)lysine. Enzyme N6-(dihydrolipoyl)lysine + NAD+ <=> Enzyme N6-(lipoyl)lysine + NADH + H+ (R07618, EC 1.8.1.4). Catalysed by dihydrolipoyl dehydrogenase: YALI2_D00728g (2910150), YALI0D20768g.
* Pyridoxal <=> Pyridoxal phosphate. ATP + Pyridoxal <=> ADP + Pyridoxal phosphate (R00174, EC 2.7.1.35). Catalysed by pyridoxine kinase: YALI2_A00133g (2905869), YALI0A08668g.
* L-Methionine => S-Adenosyl-L-methionine. Orthophosphate + Diphosphate + S-Adenosyl-L-methionine <=> ATP + L-Methionine + H2O (R00177, EC 2.5.1.6). Catalysed by S-adenosylmethionine synthetase: YALI2_C00794g (2907639), YALI0B14509g.
* Nicotinamide => Nicotinate. Nicotinamide + H2O <=> Nicotinate + Ammonia (R01268, EC 3.5.1.19). Catalysed by nicotinamidase: YALI2_A00336g (2906381), YALI0A21153g.
* Nicotinate => Nicotinate D-ribonucleotide. Nicotinate D-ribonucleotide + Diphosphate + ADP + Orthophosphate <=> Nicotinate + 5-Phospho-alpha-D-ribose 1-diphosphate + ATP + H2O + H+ (R01724, EC 6.3.4.21). Catalysed by nicotinate phosphoribosyltransferase: YALI2_B00651g (2907065), YALI0B00220g.
* Pyridoxine <=> Pyridoxine phosphate. ATP + Pyridoxine <=> ADP + Pyridoxine phosphate (R01909, EC 2.7.1.35). Catalysed by pyridoxine kinase: YALI2_A00133g, YALI0A08668g.
* 3-(4-Hydroxyphenyl)pyruvate => Homogentisate. 3-(4-Hydroxyphenyl)pyruvate + Oxygen <=> Homogentisate + CO2 (R02521, EC 1.13.11.27). Catalysed by 4-hydroxyphenylpyruvate dioxygenase: YALI0B21846g.
* L-Cysteine => [Enzyme]-S-sulfanylcysteine. [Enzyme]-cysteine + L-Cysteine <=> [Enzyme]-S-sulfanylcysteine + L-Alanine (R07460, EC 2.8.1.7). Catalysed by cysteine desulfurase: YALI2_B00224g (2909972), YALI0C19041g.
* 7,8-Dihydrobiopterin => Tetrahydrobiopterin. Tetrahydrobiopterin + NADP+ <=> 7,8-Dihydrobiopterin + NADPH + H+ (R11765, EC 1.5.1.3). Catalysed by dihydrofolate reductase: YALI2_B00540g, YALI0C12771g.
* THF-polyglutamate <=> THF-polyglutamate. ATP + THF-polyglutamate(n) + L-Glutamate <=> ADP + Orthophosphate + THF-polyglutamate(n+1) (R04241, EC 6.3.2.17). Catalysed by folylpolyglutamate synthase: YALI2_E01269g, YALI0E24497g.

Name of this pathway: Biosynthesis of cofactors - Yarrowia lipolytica
KEGG pathway yli01240

[Modules complete in this genome]
* Ubiquinone biosynthesis, eukaryotes, 4-hydroxybenzoate + polyprenyl-PP => ubiquinone (M00128)
* Adenine ribonucleotide biosynthesis, IMP => ADP,ATP (M00049)
* Pyrimidine ribonucleotide biosynthesis, UMP => UDP/UTP,CDP/CTP (M00052)
* C1-unit interconversion, eukaryotes (M00141)
* Glutathione biosynthesis, glutamate => glutathione (M00118)
* Coenzyme A biosynthesis, pantothenate => CoA (M00120)
* Biotin biosynthesis, pimeloyl-ACP/CoA => biotin (M00123)
* Heme biosynthesis, animals and fungi, glycine => heme (M00868)
* Lipoic acid biosynthesis, eukaryotes, octanoyl-ACP => dihydrolipoyl-H (M00882)
* Lipoic acid biosynthesis, octanoyl-CoA => dihydrolipoyl-E2 (M00884)
* Riboflavin biosynthesis, fungi, GTP => riboflavin/FMN/FAD (M00911)
* Pantothenate biosynthesis, 2-oxoisovalerate/spermine => pantothenate (M00913)
* NAD biosynthesis, tryptophan => quinolinate => NAD (M00912)
* Pyridoxal phosphate biosynthesis, R5P + glyceraldehyde-3P + glutamine => pyridoxal-P (M00916)
